A KEGG organism pathway
Organism: Parabacteroides absconsus (Prokaryotes > Bacteria > Bacteroidota > Parabacteroides)
The steps and any description are KEGG's general ones. This genome's genes are matched to them by orthology.
Only part of this genome's gene assignments is listed here.

[Reactions]
Nitrite => Ammonia. Ammonia + 2 H2O + 6 Ferricytochrome c <=> Nitrite + 6 Ferrocytochrome c + 6 H+ (R05712, EC 1.7.2.2). Catalysed by nitrite reductase (cytochrome c-552): nrfA (NEE14_004995); cytochrome c nitrite reductase small subunit: nrfH (NEE14_005000).

This pathway is Nitrogen cycle - Parabacteroides absconsus.
KEGG pathway pabc01310
Class: Pathway map
